One subsystem of Rectum.out.p_ctg.gfa.seq.fa.len.circular.fa.090 (ParkinsonLab/ChickenGIT_modeling), a genome-scale metabolic model of an organism or community that the file does not name: 13 reactions and 2 genes.

1. (3R)-3-Hydroxybutanoyl-[acyl-carrier-protein] hydro-lyase, EC 4.2.1.59, 4.2.1.58, 4.2.1.60, 4.2.1.61
   (R)-3-Hydroxybutanoyl-[acyl-carrier protein] → H2O + But-2-enoyl-[acyl-carrier protein]  (cytosol)

2. 3-hydroxyacyl-[acyl-carrier-protein] dehydratase (n-C4:0), EC 4.2.1.59, 4.2.1.58, 4.2.1.60, 4.2.1.61
   (R)-3-Hydroxyacyl-[acyl-carrier protein] ⇌ H2O + But-2-enoyl-[acyl-carrier protein]  (cytosol)

3. (3R)-3-Hydroxybutanoyl-[acyl-carrier-protein] hydro-lyase, EC 2.3.1.85, 2.3.1.86
   D-3-Hydroxyhexanoyl-[acp] ⇌ H2O + (2E)-Hexenoyl-[acp]  (cytosol)
   Genes: Rectum_out_p_ctg_gfa_seq_fa_len_circular_410467_408845 or Rectum_out_p_ctg_gfa_seq_fa_len_circular_602742_603404

4. (3R)-3-Hydroxypalmitoyl-[acyl-carrier-protein] hydro-lyase, EC 2.3.1.85, 2.3.1.86
   R-3-hydroxypalmitoyl-acyl-carrierprotein- ⇌ H2O + (2E)-Hexadecenoyl-[acp]  (cytosol)
   Genes: Rectum_out_p_ctg_gfa_seq_fa_len_circular_410467_408845 or Rectum_out_p_ctg_gfa_seq_fa_len_circular_602742_603404

5. (3R)-3-Hydroxybutanoyl-[acyl-carrier-protein] hydro-lyase, EC 2.3.1.85, 2.3.1.86
   (R)-3-Hydroxydecanoyl-[acyl-carrier protein] ⇌ H2O + (2E)-Decenoyl-[acp]  (cytosol)
   Genes: Rectum_out_p_ctg_gfa_seq_fa_len_circular_410467_408845 or Rectum_out_p_ctg_gfa_seq_fa_len_circular_602742_603404

6. (3R)-3-Hydroxybutanoyl-[acyl-carrier-protein] hydro-lyase, EC 2.3.1.85, 2.3.1.86
   (R)-3-Hydroxyoctanoyl-[acyl-carrier protein] → H2O + (2E)-Octenoyl-[acp]  (cytosol)
   Genes: Rectum_out_p_ctg_gfa_seq_fa_len_circular_410467_408845 or Rectum_out_p_ctg_gfa_seq_fa_len_circular_602742_603404

7. (3R)-3-Hydroxypalmitoyl-[acyl-carrier-protein] hydro-lyase, EC 2.3.1.85, 2.3.1.86
   HMA ⇌ H2O + (2E)-Tetradecenoyl-[acp]  (cytosol)
   Genes: Rectum_out_p_ctg_gfa_seq_fa_len_circular_410467_408845 or Rectum_out_p_ctg_gfa_seq_fa_len_circular_602742_603404

8. (3R)-3-Hydroxypalmitoyl-[acyl-carrier protein] hydro-lyase, EC 4.2.1.59, 4.2.1.58, 4.2.1.60, 4.2.1.61
   R-3-hydroxypalmitoyl-acyl-carrierprotein- ⇌ H2O + 2-Hexadecenoyl-[acyl-carrier protein]  (cytosol)

9. 3-hydroxyacyl-[acyl-carrier-protein] dehydratase (n-C12:1), EC 4.2.1.59, 4.2.1.58, 4.2.1.60, 4.2.1.61
   (R)-3-hydroxy-cis-dodec-5-enoyl-[acyl-carrier protein] → H2O + trans-3-cis-5-dodecenoyl-[acyl-carrier protein]  (cytosol)

10. 3-hydroxyacyl-[acyl-carrier-protein] dehydratase (n-C14:1), EC 4.2.1.59, 4.2.1.58, 4.2.1.60, 4.2.1.61
   (R)-3-hydroxy-cis-myristol-7-eoyl-[acyl-carrier protein] → H2O + trans-3-cis-7-myristoleoyl-[acyl-carrier protein]  (cytosol)

11. 3-hydroxyacyl-[acyl-carrier-protein] dehydratase (n-C16:1), EC 4.2.1.59, 4.2.1.58, 4.2.1.60, 4.2.1.61
   (R)-3-hydroxy-cis-palm-9-eoyl-[acyl-carrier protein] → H2O + trans-3-cis-9-palmitoleoyl-[acyl-carrier protein]  (cytosol)

12. 3-hydroxyacyl-[acyl-carrier-protein] dehydratase (n-C18:0), EC 4.2.1.59, 4.2.1.58, 4.2.1.60, 4.2.1.61
   R-3-Hydroxyoctadecanoyl-acyl-carrierprotein- → H2O + trans-octadec-2-enoyl-[acyl-carrier protein]  (cytosol)

13. 3-hydroxyacyl-[acyl-carrier-protein] dehydratase (n-C18:1), EC 4.2.1.59, 4.2.1.58, 4.2.1.60, 4.2.1.61
   (R)-3-hydroxy-cis-vacc-11-enoyl-[acyl-carrier protein] → H2O + trans-3-cis-11-vacceoyl-[acyl-carrier protein]  (cytosol)

Genes: Rectum_out_p_ctg_gfa_seq_fa_len_circular_410467_408845, Rectum_out_p_ctg_gfa_seq_fa_len_circular_602742_603404

Subsystem: PWY-8427